Pathway: Metabolic pathways - Polaribacter sp. BM10 (part 5 of 6)
KEGG pathway pola01100
Organism: Polaribacter sp. BM10 (Prokaryotes > Bacteria > Bacteroidota > Polaribacter)
Genes are placed on KEGG's reference pathway by orthology. The organism may not use every step.

Further reactions:
Hexadecanoic acid <=> Palmitoyl-CoA. ATP + Hexadecanoic acid + CoA <=> AMP + Palmitoyl-CoA + Diphosphate (R01280, EC 6.2.1.3). Catalysed by long-chain-fatty-acid---CoA ligase: BXQ17_02000.
D-Ribose 5-phosphate <=> 5-Phospho-alpha-D-ribose 1-diphosphate. ATP + D-Ribose 5-phosphate <=> AMP + 5-Phospho-alpha-D-ribose 1-diphosphate (R01049, EC 2.7.6.1). Catalysed by ribose-phosphate pyrophosphokinase: BXQ17_09650.
2-Oxoadipate <=> Glutaryl-CoA. 2-Oxoadipate + CoA + NAD+ <=> Glutaryl-CoA + CO2 + NADH + H+ (R01933, EC 1.2.1.-). Catalysed by dihydrolipoyl dehydrogenase: BXQ17_01575, BXQ17_13180; 2-oxoglutarate dehydrogenase E2 component (dihydrolipoamide succinyltransferase): BXQ17_00320, BXQ17_12370.
Malonyl-[acyl-carrier protein] + Hexadecanoyl-[acp] <=> 3-Oxostearoyl-[acp]. Hexadecanoyl-[acp] + Malonyl-[acyl-carrier protein] <=> 3-Oxostearoyl-[acp] + Acyl-carrier protein + CO2 (R07762, EC 2.3.1.179, 2.3.1.41). Catalysed by 3-oxoacyl-[acyl-carrier-protein] synthase I: BXQ17_11040; 3-oxoacyl-[acyl-carrier-protein] synthase II: BXQ17_10345.
3-Oxostearoyl-[acp] <=> (3R)-3-Hydroxyoctadecanoyl-[acyl-carrier protein]. 3-Oxostearoyl-[acp] + NADPH + H+ <=> (3R)-3-Hydroxyoctadecanoyl-[acyl-carrier protein] + NADP+ (R07763, EC 1.1.1.100). Catalysed by 3-oxoacyl-[acyl-carrier protein] reductase: BXQ17_03530, BXQ17_06195, BXQ17_14165.
(3R)-3-Hydroxyoctadecanoyl-[acyl-carrier protein] <=> (2E)-Octadecenoyl-[acp]. (3R)-3-Hydroxyoctadecanoyl-[acyl-carrier protein] <=> (2E)-Octadecenoyl-[acp] + H2O (R07764, EC 2.3.1.-, 4.2.1.-). Catalysed by 3-hydroxyacyl-[acyl-carrier-protein] dehydratase: BXQ17_11035.
(2E)-Octadecenoyl-[acp] <=> Octadecanoyl-[acyl-carrier protein]. (2E)-Octadecenoyl-[acp] + NADH + H+ <=> Octadecanoyl-[acyl-carrier protein] + NAD+ (R07765, EC 1.3.1.9). Catalysed by enoyl-[acyl-carrier protein] reductase I: BXQ17_01450; enoyl-[acyl-carrier protein] reductase II: BXQ17_04275.
Links beta-Carotene and Zeaxanthin. beta-Carotene + 4 Reduced ferredoxin + 2 H+ + 2 Oxygen <=> Zeaxanthin + 4 Oxidized ferredoxin + 2 H2O (R09747, EC 1.14.15.24). Catalysed by beta-carotene 3-hydroxylase: BXQ17_04795.
CoA <=> Acyl-carrier protein. CoA + Apo-[acyl-carrier protein] <=> Adenosine 3',5'-bisphosphate + Acyl-carrier protein (R01625, EC 2.7.8.-). Catalysed by 4'-phosphopantetheinyl transferase: BXQ17_08535.
Acyl-carrier protein <=> Pantetheine 4'-phosphate. Acyl-carrier protein + H2O <=> Pantetheine 4'-phosphate + Apo-[acyl-carrier protein] (R01623, EC 3.1.4.14). Catalysed by acyl carrier protein phosphodiesterase: BXQ17_01200.
Hexadecanoyl-[acp] <=> Hexadecenoyl-[acyl-carrier protein]. Hexadecanoyl-[acp] + 2 Reduced ferredoxin + Oxygen + 2 H+ <=> Hexadecenoyl-[acyl-carrier protein] + 2 Oxidized ferredoxin + 2 H2O (R08161, EC 1.14.19.2). Catalysed by acyl-[acyl-carrier protein] desaturase: BXQ17_09480.
Acetoacetyl-CoA <=> Acetoacetate. Succinyl-CoA + Acetoacetate <=> Succinate + Acetoacetyl-CoA (R00410, EC 2.8.3.5). Catalysed by 3-oxoacid CoA-transferase subunit A: BXQ17_09345; 3-oxoacid CoA-transferase subunit B: BXQ17_09340.
Acetoacetyl-CoA <=> (S)-3-Hydroxybutanoyl-CoA. (S)-3-Hydroxybutanoyl-CoA + NADP+ <=> Acetoacetyl-CoA + NADPH + H+ (R01976, EC 1.1.1.157). Catalysed by 3-hydroxybutyryl-CoA dehydrogenase: BXQ17_04105.
Crotonoyl-CoA <=> Butanoyl-CoA. Butanoyl-CoA + NAD+ <=> Crotonoyl-CoA + NADH + H+ (R01171, EC 1.3.1.44). Catalysed by enoyl-[acyl-carrier protein] reductase / trans-2-enoyl-CoA reductase (NAD+): BXQ17_01330.
Propanoyl-CoA <=> Propanoyl phosphate. Propanoyl-CoA + Orthophosphate <=> Propanoyl phosphate + CoA (R00921, EC 2.3.1.8). Catalysed by phosphate acetyltransferase: BXQ17_00475.
Propanoyl-CoA <=> 2-Methylacetoacetyl-CoA. Propanoyl-CoA + Acetyl-CoA <=> CoA + 2-Methylacetoacetyl-CoA (R00927, EC 2.3.1.16). Catalysed by acetyl-CoA acyltransferase: BXQ17_00105.
2,5-Dichloro-4-oxohex-2-enedioate <=> 2,5-Dichloro-carboxymethylenebut-2-en-4-olide. 2,5-Dichloro-carboxymethylenebut-2-en-4-olide + H2O <=> 2,5-Dichloro-4-oxohex-2-enedioate (R06835, EC 3.1.1.45). Catalysed by carboxymethylenebutenolidase: BXQ17_13610.
L-Glutamate <=> L-Glutamine. L-Glutamine + H2O <=> L-Glutamate + Ammonia (R00256, EC 3.5.1.2, 6.3.5.5). Catalysed by glutaminase: BXQ17_06880; carbamoyl-phosphate synthase large subunit: BXQ17_05260; carbamoyl-phosphate synthase small subunit: BXQ17_06350.
2-Oxoglutaramate <=> 2-Oxoglutarate. 2-Oxoglutaramate + H2O <=> 2-Oxoglutarate + Ammonia (R00269, EC 3.5.1.3). Catalysed by omega-amidase: BXQ17_09475.
L-Glutamate <=> D-Glutamate (R00260, EC 5.1.1.3). Catalysed by glutamate racemase: BXQ17_07770.
2-Oxoglutarate <=> L-Glutamate. 2 L-Glutamate + NADP+ <=> L-Glutamine + 2-Oxoglutarate + NADPH + H+ (R00114, EC 1.4.1.13). Catalysed by glutamate synthase (NADPH) large chain: BXQ17_13805; glutamate synthase (NADPH) small chain: gltD.
L-Glutamate <=> (S)-1-Pyrroline-5-carboxylate. (S)-1-Pyrroline-5-carboxylate + NAD+ + 2 H2O <=> L-Glutamate + NADH + H+ (R00707, EC 1.2.1.88). Catalysed by 1-pyrroline-5-carboxylate dehydrogenase: BXQ17_12755.
(4R)-4-Hydroxy-2-oxoglutarate <=> L-erythro-4-Hydroxyglutamate. L-erythro-4-Hydroxyglutamate + 2-Oxoglutarate <=> (4R)-4-Hydroxy-2-oxoglutarate + L-Glutamate (R05052, EC 2.6.1.1). Catalysed by aspartate aminotransferase: BXQ17_01710, BXQ17_06900.
L-erythro-4-Hydroxyglutamate <=> L-1-Pyrroline-3-hydroxy-5-carboxylate. L-1-Pyrroline-3-hydroxy-5-carboxylate + NAD+ + 2 H2O <=> L-erythro-4-Hydroxyglutamate + NADH + H+ (R04444, EC 1.2.1.88). Catalysed by 1-pyrroline-5-carboxylate dehydrogenase: BXQ17_12755.
L-erythro-4-Hydroxyglutamate <=> L-1-Pyrroline-3-hydroxy-5-carboxylate. L-1-Pyrroline-3-hydroxy-5-carboxylate + NADP+ + 2 H2O <=> L-erythro-4-Hydroxyglutamate + NADPH + H+ (R04445, EC 1.2.1.88). Catalysed by 1-pyrroline-5-carboxylate dehydrogenase: BXQ17_12755.
L-erythro-4-Hydroxyglutamate <=> L-4-Hydroxyglutamate semialdehyde. L-erythro-4-Hydroxyglutamate + NADH + H+ <=> L-4-Hydroxyglutamate semialdehyde + NAD+ + H2O (R05051, EC 1.2.1.88). Catalysed by 1-pyrroline-5-carboxylate dehydrogenase: BXQ17_12755.
Glycine <=> L-2-Amino-3-oxobutanoic acid. Acetyl-CoA + Glycine <=> CoA + L-2-Amino-3-oxobutanoic acid (R00371, EC 2.3.1.29). Catalysed by glycine C-acetyltransferase: BXQ17_02810, BXQ17_08960.
Glycine <=> L-Threonine. L-Threonine <=> Glycine + Acetaldehyde (R00751, EC 4.1.2.48). Catalysed by threonine aldolase: BXQ17_04830.
alpha-Aminopropiononitrile <=> Alanine. alpha-Aminopropiononitrile + 2 H2O <=> Alanine + Ammonia (R03542, EC 3.5.5.1). Catalysed by nitrilase: BXQ17_07185.
gamma-Amino-gamma-cyanobutanoate <=> Glutamate. gamma-Amino-gamma-cyanobutanoate + 2 H2O <=> Glutamate + Ammonia (R01887, EC 3.5.5.1). Catalysed by nitrilase: BXQ17_07185.
L-Aspartate <=> D-Aspartate (R00491, EC 5.1.1.13). Catalysed by aspartate racemase: BXQ17_02430.
Pyruvate <=> (S)-Lactate. (S)-Lactate + 2 Ferricytochrome c <=> Pyruvate + 2 Ferrocytochrome c + 2 H+ (R00196, EC 1.1.2.3). Catalysed by L-lactate dehydrogenase (cytochrome): BXQ17_09665.
Acetate <=> Acetyl adenylate. ATP + Acetate <=> Diphosphate + Acetyl adenylate (R00316, EC 6.2.1.1). Catalysed by acetyl-CoA synthetase: BXQ17_01355.
Acetyl adenylate <=> Acetyl-CoA. Acetyl adenylate + CoA <=> AMP + Acetyl-CoA (R00236, EC 6.2.1.1). Catalysed by acetyl-CoA synthetase: BXQ17_01355.
alpha-D-Ribose 1,2-cyclic phosphate 5-phosphate <=> D-Ribose 1,5-bisphosphate. alpha-D-Ribose 1,2-cyclic phosphate 5-phosphate + H2O <=> D-Ribose 1,5-bisphosphate (R10205, EC 3.1.4.55). Catalysed by phosphoribosyl 1,2-cyclic phosphate phosphodiesterase: BXQ17_01785.
Pyruvate <=> Acetyl-CoA. Pyruvate + CoA + NAD+ <=> Acetyl-CoA + CO2 + NADH + H+ (R00209, EC 1.2.1.104). Catalysed by pyruvate dehydrogenase E1 component subunit alpha: BXQ17_00340; pyruvate dehydrogenase E1 component subunit beta: BXQ17_13495; dihydrolipoyl dehydrogenase: BXQ17_01575, BXQ17_13180; pyruvate dehydrogenase E2 component (dihydrolipoyllysine-residue acetyltransferase): BXQ17_00335.
Pyruvate <=> L-Cysteine. L-Cysteine + H2O <=> Hydrogen sulfide + Pyruvate + Ammonia (R00782, EC 4.4.1.13). Catalysed by cysteine-S-conjugate beta-lyase: BXQ17_04075, BXQ17_13315.
L-Cystine <=> Thiocysteine. L-Cystine + H2O <=> Pyruvate + Ammonia + Thiocysteine (R02408, EC 4.4.1.13). Catalysed by cysteine-S-conjugate beta-lyase: BXQ17_04075, BXQ17_13315.
L-Cysteate <=> 3-Sulfopyruvate. L-Cysteate + 2-Oxoglutarate <=> 3-Sulfopyruvate + L-Glutamate (R02433, EC 2.6.1.1). Catalysed by aspartate aminotransferase: BXQ17_01710, BXQ17_06900.
D-Alanine <=> D-Alanyl-D-alanine. ATP + 2 D-Alanine <=> ADP + Orthophosphate + D-Alanyl-D-alanine (R01150, EC 6.3.2.4). Catalysed by D-alanine-D-alanine ligase: BXQ17_05945.
Pyruvate <=> Mercaptopyruvate. Mercaptopyruvate + Thioredoxin <=> Hydrogen sulfide + Pyruvate + Thioredoxin disulfide (R03105, EC 2.8.1.2). Catalysed by thiosulfate/3-mercaptopyruvate sulfurtransferase: BXQ17_02380.
3-Sulfinylpyruvate <=> 3-Sulfino-L-alanine. 3-Sulfino-L-alanine + 2-Oxoglutarate <=> 3-Sulfinylpyruvate + L-Glutamate (R02619, EC 2.6.1.1). Catalysed by aspartate aminotransferase: BXQ17_01710, BXQ17_06900.
L-Cysteine + [Enzyme]-cysteine <=> [Enzyme]-S-sulfanylcysteine. [Enzyme]-cysteine + L-Cysteine <=> [Enzyme]-S-sulfanylcysteine + L-Alanine (R07460, EC 2.8.1.7). Catalysed by cysteine desulfurase: BXQ17_05285.
Mercaptopyruvate <=> L-Cysteine. L-Cysteine + 2-Oxoglutarate <=> Mercaptopyruvate + Glutamate (R00896, EC 2.6.1.1). Catalysed by aspartate aminotransferase: BXQ17_01710, BXQ17_06900.
Methylglyoxal <=> Hydroxyacetone. Methylglyoxal + NADPH + H+ <=> Hydroxyacetone + NADP+ (R02528, EC 1.1.1.-). Catalysed by NADP-dependent alcohol dehydrogenase: BXQ17_03400.
Phosphoenolpyruvate <=> Pyruvate. Nucleoside triphosphate + Pyruvate <=> NDP + Phosphoenolpyruvate (R02320, EC 2.7.1.40). Catalysed by pyruvate kinase: BXQ17_10330.
2-Oxoglutarate <=> Succinyl-CoA. 2-Oxoglutarate + CoA + NAD+ <=> Succinyl-CoA + CO2 + NADH + H+ (R08549, EC 1.2.1.105). Catalysed by 2-oxoglutarate dehydrogenase E1 component: BXQ17_12365; dihydrolipoyl dehydrogenase: BXQ17_01575, BXQ17_13180; 2-oxoglutarate dehydrogenase E2 component (dihydrolipoamide succinyltransferase): BXQ17_00320, BXQ17_12370.
D-Glutamate <=> D-Glutamine. D-Glutamine + H2O <=> D-Glutamate + Ammonia (R01579, EC 3.5.1.2). Catalysed by glutaminase: BXQ17_06880.
D-Phenylalanine <=> Phenylpyruvate. D-Phenylalanine + H2O + Quinone <=> Phenylpyruvate + Ammonia + Hydroquinone (R01374, EC 1.4.5.1). Catalysed by D-amino-acid dehydrogenase: BXQ17_12240.
Phenylpyruvate <=> 2-Hydroxyphenylacetate. Phenylpyruvate + Oxygen <=> 2-Hydroxyphenylacetate + CO2 (R01372, EC 1.13.11.27). Catalysed by 4-hydroxyphenylpyruvate dioxygenase: BXQ17_09525.
2-Phenylacetamide <=> Phenylacetic acid. 2-Phenylacetamide + H2O <=> Phenylacetic acid + Ammonia (R02540, EC 3.5.1.4). Catalysed by amidase: BXQ17_05100.
3-Fumarylpyruvate <=> Fumarate + Pyruvate. 3-Fumarylpyruvate + H2O <=> Fumarate + Pyruvate (R01085, EC 3.7.1.20). Catalysed by fumarylpyruvate hydrolase: BXQ17_02165.
L-Phenylalanine <=> 2-Phenylacetamide. L-Phenylalanine + Oxygen <=> 2-Phenylacetamide + CO2 (R00698, EC 1.11.1.21). Catalysed by catalase-peroxidase: BXQ17_00145.
L-Phenylalanine <=> L-Tyrosine. Tetrahydrobiopterin + L-Phenylalanine + Oxygen <=> Dihydrobiopterin + L-Tyrosine + H2O (R01795, EC 1.14.16.1). Catalysed by phenylalanine-4-hydroxylase: BXQ17_08305.
Mandelonitrile <=> Prunasin. Prunasin + H2O <=> Mandelonitrile + D-Glucose (R02558, EC 3.2.1.21). Catalysed by beta-glucosidase: BXQ17_09880, BXQ17_09890.
Prunasin <=> Amygdalin. Prunasin + D-Glucose <=> Amygdalin + H2O (R02985, EC 3.2.1.21). Catalysed by beta-glucosidase: BXQ17_09880, BXQ17_09890.
Isoquercitrin <=> Rutin. Rutin + H2O <=> Isoquercitrin + beta-L-Rhamnose (R13063, EC 3.2.1.40). Catalysed by alpha-L-rhamnosidase: BXQ17_09760, BXQ17_09820, BXQ17_09855, BXQ17_09860.
Quercetin <=> Isoquercitrin. Isoquercitrin + H2O <=> Quercetin + beta-D-Glucose (R13065, EC 3.2.1.21). Catalysed by beta-glucosidase: BXQ17_09880, BXQ17_09890.
4-Coumaryl alcohol <=> p-Hydroxyphenyl lignin (R04007, EC 1.11.1.21). Catalysed by catalase-peroxidase: BXQ17_00145.
Coniferyl alcohol <=> Guaiacyl lignin (R02596, EC 1.11.1.21). Catalysed by catalase-peroxidase: BXQ17_00145.
Sinapyl alcohol <=> Syringyl lignin (R03919, EC 1.11.1.21). Catalysed by catalase-peroxidase: BXQ17_00145.
Itaconate <=> Itaconyl-CoA. ATP + Itaconate + CoA <=> ADP + Orthophosphate + Itaconyl-CoA (R02404, EC 6.2.1.5). Catalysed by succinyl-CoA synthetase alpha subunit: BXQ17_03535; succinyl-CoA synthetase beta subunit: BXQ17_01865.
2-Aminomuconate <=> gamma-Oxalocrotonate. 2-Aminomuconate + H2O <=> gamma-Oxalocrotonate + Ammonia (R03887, EC 3.5.99.5). Catalysed by 2-aminomuconate deaminase: BXQ17_06210.
GTP <=> Guanosine 3'-diphosphate 5'-triphosphate. ATP + GTP <=> AMP + Guanosine 3'-diphosphate 5'-triphosphate (R00429, EC 2.7.6.5). Catalysed by GTP diphosphokinase / guanosine-3',5'-bis(diphosphate) 3'-diphosphatase: BXQ17_02300; GTP pyrophosphokinase: BXQ17_02405.
Guanosine 3'-diphosphate 5'-triphosphate <=> Guanosine 3',5'-bis(diphosphate). Guanosine 3'-diphosphate 5'-triphosphate + H2O <=> Guanosine 3',5'-bis(diphosphate) + Orthophosphate (R03409, EC 3.6.1.11, 3.6.1.40). Catalysed by exopolyphosphatase / guanosine-5'-triphosphate,3'-diphosphate pyrophosphatase: BXQ17_00220.
Guanosine 3',5'-bis(diphosphate) <=> GDP. Guanosine 3',5'-bis(diphosphate) + H2O <=> GDP + Diphosphate (R00336, EC 3.1.7.2). Catalysed by GTP diphosphokinase / guanosine-3',5'-bis(diphosphate) 3'-diphosphatase: BXQ17_02300.
GDP <=> GTP. GTP + Pyruvate <=> GDP + Phosphoenolpyruvate (R00430, EC 2.7.1.40). Catalysed by pyruvate kinase: BXQ17_10330.
GTP <=> 3',5'-Cyclic GMP. GTP <=> 3',5'-Cyclic GMP + Diphosphate (R00434, EC 4.6.1.1). Catalysed by adenylate cyclase: BXQ17_09300.
Xanthosine 5'-phosphate <=> Xanthosine. Xanthosine 5'-phosphate + H2O <=> Xanthosine + Orthophosphate (R02719, EC 3.1.3.5). Catalysed by 5'-nucleotidase: BXQ17_03365; 5'/3'-nucleotidase: BXQ17_07305; 5'-nucleotidase / UDP-sugar diphosphatase: BXQ17_04625.
Xanthosine <=> Xanthine. Xanthosine + Orthophosphate <=> Xanthine + alpha-D-Ribose 1-phosphate (R02297, EC 2.4.2.1). Catalysed by purine-nucleoside phosphorylase: BXQ17_07015.
dGTP <=> dGMP. dGTP + H2O <=> dGMP + Diphosphate (R01855, EC 3.6.1.-). Catalysed by XTP/dITP diphosphohydrolase: BXQ17_04935.
dGTP <=> Deoxyguanosine. dGTP + H2O <=> Deoxyguanosine + Triphosphate (R01856, EC 3.1.5.1). Catalysed by dGTPase: BXQ17_11605.
Deoxyguanosine <=> dGMP. dGMP + H2O <=> Deoxyguanosine + Orthophosphate (R01968, EC 3.1.3.5). Catalysed by 5'-nucleotidase: BXQ17_03365; 5'/3'-nucleotidase: BXQ17_07305; 5'-nucleotidase / UDP-sugar diphosphatase: BXQ17_04625.
Deoxyguanosine <=> Guanine. Deoxyguanosine + Orthophosphate <=> Guanine + 2-Deoxy-D-ribose 1-phosphate (R01969, EC 2.4.2.1). Catalysed by purine-nucleoside phosphorylase: BXQ17_07015.
Dihydrofolate <=> Folate. Dihydrofolate + NAD+ <=> Folate + NADH + H+ (R02235, EC 1.5.1.3). Catalysed by dihydrofolate reductase: BXQ17_13535.
Folate <=> Tetrahydrofolate. Tetrahydrofolate + 2 NAD+ <=> Folate + 2 NADH + 2 H+ (R00937, EC 1.5.1.3). Catalysed by dihydrofolate reductase: BXQ17_13535.
Tetrahydrofolate <=> 10-Formyltetrahydrofolate. 10-Formyltetrahydrofolate + H2O <=> Formate + Tetrahydrofolate (R00944, EC 3.5.1.10). Catalysed by formyltetrahydrofolate deformylase: BXQ17_05145.
Folinic acid <=> 5,10-Methenyltetrahydrofolate. ATP + Folinic acid + H+ <=> ADP + Orthophosphate + 5,10-Methenyltetrahydrofolate (R02301, EC 6.3.3.2). Catalysed by 5-formyltetrahydrofolate cyclo-ligase: BXQ17_07480.
Tetrahydrofolate <=> 10-Formyltetrahydrofolate. L-Methionyl-tRNA + 10-Formyltetrahydrofolate <=> Tetrahydrofolate + N-Formylmethionyl-tRNA (R03940, EC 2.1.2.9). Catalysed by methionyl-tRNA formyltransferase: BXQ17_05370.
Tetrahydrofolate <=> 5,10-Methenyltetrahydrofolate. 5'-Phosphoribosylglycinamide + 5,10-Methenyltetrahydrofolate + H2O <=> 5'-Phosphoribosyl-N-formylglycinamide + Tetrahydrofolate (R04326, EC 2.1.2.2). Catalysed by phosphoribosylglycinamide formyltransferase 1: BXQ17_10355.
Folate <=> Tetrahydrofolate. Tetrahydrofolate + 2 NADP+ <=> Folate + 2 NADPH + 2 H+ (R00940, EC 1.5.1.3). Catalysed by dihydrofolate reductase: BXQ17_13535.
Dihydrofolate <=> Folate. Dihydrofolate + NADP+ <=> Folate + NADPH + H+ (R02236, EC 1.5.1.3). Catalysed by dihydrofolate reductase: BXQ17_13535.
L-Methionine <=> Methanethiol. O-Acetyl-L-homoserine + Methanethiol <=> L-Methionine + Acetate (R00651, EC 2.5.1.49). Catalysed by O-acetylhomoserine (thiol)-lyase: BXQ17_13025.
Thiosulfate <=> Sulfite. Thiosulfate + Cyanide ion <=> Sulfite + Thiocyanate (R01931, EC 2.8.1.1). Catalysed by thiosulfate/3-mercaptopyruvate sulfurtransferase: BXQ17_02380.
Adenosine <=> Adenine. Adenosine + Orthophosphate <=> Adenine + alpha-D-Ribose 1-phosphate (R01561, EC 2.4.2.1). Catalysed by purine-nucleoside phosphorylase: BXQ17_07015.
ATP <=> 3',5'-Cyclic AMP. ATP <=> 3',5'-Cyclic AMP + Diphosphate (R00089, EC 4.6.1.1). Catalysed by adenylate cyclase: BXQ17_09300.
3',5'-Cyclic AMP <=> AMP. 3',5'-Cyclic AMP + H2O <=> AMP (R00191, EC 3.1.4.53). Catalysed by 3',5'-cyclic-AMP phosphodiesterase: BXQ17_04500.
dATP <=> dADP. dATP + Pyruvate <=> dADP + Phosphoenolpyruvate (R01138, EC 2.7.1.40). Catalysed by pyruvate kinase: BXQ17_10330.
dADP <=> dAMP. ATP + dAMP <=> ADP + dADP (R01547, EC 2.7.4.3). Catalysed by adenylate kinase: BXQ17_06835.
dAMP <=> Deoxyadenosine. dAMP + H2O <=> Deoxyadenosine + Orthophosphate (R02088, EC 3.1.3.5). Catalysed by 5'-nucleotidase: BXQ17_03365; 5'/3'-nucleotidase: BXQ17_07305; 5'-nucleotidase / UDP-sugar diphosphatase: BXQ17_04625.
Deoxyadenosine <=> Adenine. Deoxyadenosine + Orthophosphate <=> Adenine + 2-Deoxy-D-ribose 1-phosphate (R02557, EC 2.4.2.1). Catalysed by purine-nucleoside phosphorylase: BXQ17_07015.
dAMP <=> Deoxyadenosine. ATP + Deoxyadenosine <=> ADP + dAMP (R02089, EC 2.7.1.76). Catalysed by deoxyadenosine/deoxycytidine kinase: BXQ17_13320.
L-Methionine <=> Methanethiol. L-Methionine + H2O <=> Methanethiol + Ammonia + 2-Oxobutanoate (R00654, EC 4.4.1.11). Catalysed by methionine-gamma-lyase: BXQ17_12700.
L-Methionine <=> L-Methionine S-oxide. L-Methionine + Thioredoxin disulfide + H2O <=> L-Methionine S-oxide + Thioredoxin (R02025, EC 1.8.4.14). Catalysed by L-methionine (R)-S-oxide reductase: BXQ17_08480.
Cob(I)yrinate a,c diamide <=> Adenosyl cobyrinate a,c diamide. Cob(I)yrinate a,c diamide + ATP <=> Adenosyl cobyrinate a,c diamide + Triphosphate (R05220, EC 2.5.1.17). Catalysed by cob(I)alamin adenosyltransferase: BXQ17_04885.
Hypoxanthine <=> Adenine. Adenine + H2O <=> Hypoxanthine + Ammonia (R01244, EC 3.5.4.2). Catalysed by adenine deaminase: BXQ17_07475.
Hypoxanthine <=> Deoxyinosine. Deoxyinosine + Orthophosphate <=> Hypoxanthine + 2-Deoxy-D-ribose 1-phosphate (R02748, EC 2.4.2.1). Catalysed by purine-nucleoside phosphorylase: BXQ17_07015.
Dimethylallyl diphosphate <=> tRNA containing 6-isopentenyladenosine. Dimethylallyl diphosphate + tRNA adenine <=> Diphosphate + tRNA containing 6-isopentenyladenosine (R01122, EC 2.5.1.75). Catalysed by tRNA dimethylallyltransferase: BXQ17_02585.
3-Methyl-2-oxobutanoic acid <=> [Dihydrolipoyllysine-residue (2-methylpropanoyl)transferase] S-(2-methylpropanoyl)dihydrolipoyllysine. 3-Methyl-2-oxobutanoic acid + Enzyme N6-(lipoyl)lysine <=> [Dihydrolipoyllysine-residue (2-methylpropanoyl)transferase] S-(2-methylpropanoyl)dihydrolipoyllysine + CO2 (R01701, EC 1.2.4.4). Catalysed by 2-oxoisovalerate dehydrogenase E1 component: BXQ17_03090.
2-Oxobutanoate <=> 2-(alpha-Hydroxypropyl)thiamine diphosphate. 2-Oxobutanoate + Thiamin diphosphate <=> 2-(alpha-Hydroxypropyl)thiamine diphosphate + CO2 (R10996, EC 1.2.4.4). Catalysed by 2-oxoisovalerate dehydrogenase E1 component: BXQ17_03090.
2-(alpha-Hydroxypropyl)thiamine diphosphate <=> Enzyme N6-(S-propyldihydrolipoyl)lysine. 2-(alpha-Hydroxypropyl)thiamine diphosphate + Enzyme N6-(lipoyl)lysine <=> Enzyme N6-(S-propyldihydrolipoyl)lysine + Thiamin diphosphate (R10997, EC 1.2.4.4). Catalysed by 2-oxoisovalerate dehydrogenase E1 component: BXQ17_03090.
(S)-3-Methyl-2-oxopentanoic acid <=> [Dihydrolipoyllysine-residue (2-methylpropanoyl)transferase] S-(2-methylbutanoyl)dihydrolipoyllysine. (S)-3-Methyl-2-oxopentanoic acid + Enzyme N6-(lipoyl)lysine <=> [Dihydrolipoyllysine-residue (2-methylpropanoyl)transferase] S-(2-methylbutanoyl)dihydrolipoyllysine + CO2 (R04225, EC 1.2.4.4). Catalysed by 2-oxoisovalerate dehydrogenase E1 component: BXQ17_03090.
alpha-D-Glucose <=> D-Fructose (R00878, EC 5.3.1.5). Catalysed by xylose isomerase: BXQ17_09790.
D-Fructose <=> D-Fructose 6-phosphate. ATP + D-Fructose <=> ADP + D-Fructose 6-phosphate (R00760, EC 2.7.1.4). Catalysed by fructokinase: BXQ17_11540.
D-Fructose 1-phosphate <=> Glycerone phosphate. D-Fructose 1-phosphate <=> Glycerone phosphate + D-Glyceraldehyde (R02568, EC 4.1.2.13). Catalysed by fructose-bisphosphate aldolase, class II: BXQ17_08395.
alpha-D-Glucose <=> beta-D-Glucose (R01602, EC 5.1.3.3). Catalysed by aldose 1-epimerase: BXQ17_12180.
CTP <=> CMP. CTP + H2O <=> CMP + Diphosphate (R00515, EC 3.6.1.-). Catalysed by nucleoside triphosphate pyrophosphatase: BXQ17_03470.
CMP <=> Cytidine. CMP + H2O <=> Cytidine + Orthophosphate (R00511, EC 3.1.3.5). Catalysed by 5'-nucleotidase: BXQ17_03365; 5'/3'-nucleotidase: BXQ17_07305; 5'-nucleotidase / UDP-sugar diphosphatase: BXQ17_04625.
Cytidine <=> Uridine. Cytidine + H2O <=> Uridine + Ammonia (R01878, EC 3.5.4.5). Catalysed by cytidine deaminase: BXQ17_14045.
CMP <=> Cytidine. ATP + Cytidine <=> ADP + CMP (R00513, EC 2.7.1.48). Catalysed by uridine kinase: BXQ17_14130.
CMP <=> Cytidine. UTP + Cytidine <=> UDP + CMP (R00516). Catalysed by uridine kinase: BXQ17_14130.
CMP <=> Cytidine. GTP + Cytidine <=> GDP + CMP (R00517, EC 2.7.1.48). Catalysed by uridine kinase: BXQ17_14130.
CMP <=> Cytidine. dATP + Cytidine <=> dADP + CMP (R01548). Catalysed by uridine kinase: BXQ17_14130.
CMP <=> Cytidine. dGTP + Cytidine <=> dGDP + CMP (R02091). Catalysed by uridine kinase: BXQ17_14130.
CMP <=> Cytidine. dCTP + Cytidine <=> dCDP + CMP (R02371). Catalysed by uridine kinase: BXQ17_14130.
CMP <=> Cytidine. dUTP + Cytidine <=> dUDP + CMP (R02372). Catalysed by uridine kinase: BXQ17_14130.
CDP <=> CMP. ATP + CMP <=> ADP + CDP (R00512, EC 2.7.4.25). Catalysed by CMP/dCMP kinase: BXQ17_05470.
dUMP <=> dCMP. dCMP + H2O <=> dUMP + Ammonia (R01663, EC 3.5.4.12). Catalysed by dCMP deaminase: BXQ17_10070.
L-Serine <=> Dehydroalanine. L-Serine <=> Dehydroalanine + H2O (R00590, EC 4.3.1.17). Catalysed by L-serine dehydratase: BXQ17_06100.
L-Serine <=> L-Cysteine. L-Serine + Hydrogen sulfide <=> L-Cysteine + H2O (R00891, EC 4.2.1.22). Catalysed by cystathionine beta-synthase: BXQ17_01630, BXQ17_02805.
L-Serine <=> 5,10-Methylenetetrahydromethanopterin. L-Serine + 5,6,7,8-Tetrahydromethanopterin <=> 5,10-Methylenetetrahydromethanopterin + Glycine + H2O (R09099, EC 2.1.2.1). Catalysed by glycine hydroxymethyltransferase: glyA.
Chitobiose <=> N-Acetyl-D-glucosamine. Chitobiose + H2O <=> 2 N-Acetyl-D-glucosamine (R00022, EC 3.2.1.52). Catalysed by beta-N-acetylhexosaminidase: BXQ17_00700.
Uroporphyrinogen I <=> Coproporphyrinogen I. Uroporphyrinogen I <=> Coproporphyrinogen I + 4 CO2 (R04972, EC 4.1.1.37). Catalysed by uroporphyrinogen decarboxylase: BXQ17_00290.
Protoporphyrin <=> Magnesium protoporphyrin. ATP + Protoporphyrin + Magnesium cation + H2O <=> ADP + Orthophosphate + Magnesium protoporphyrin + 2 H+ (R03877, EC 6.6.1.1). Catalysed by magnesium chelatase subunit I: BXQ17_06060.
Heme <=> Heme O. Heme + H2O + trans,trans-Farnesyl diphosphate <=> Heme O + Diphosphate (R07411, EC 2.5.1.141). Catalysed by heme o synthase: BXQ17_11435.
Heme O <=> Heme A. Heme O + H2O + 2 Acceptor <=> Heme A + 2 Reduced acceptor (R07412, EC 1.17.99.9). Catalysed by heme a synthase: BXQ17_11580.
Hydroxyproline <=> L-1-Pyrroline-3-hydroxy-5-carboxylate. Hydroxyproline + NAD+ <=> L-1-Pyrroline-3-hydroxy-5-carboxylate + NADH + H+ (R03291, EC 1.5.1.2). Catalysed by pyrroline-5-carboxylate reductase: BXQ17_04465.
Hydroxyproline <=> L-1-Pyrroline-3-hydroxy-5-carboxylate. Hydroxyproline + NADP+ <=> L-1-Pyrroline-3-hydroxy-5-carboxylate + NADPH + H+ (R03293, EC 1.5.1.2). Catalysed by pyrroline-5-carboxylate reductase: BXQ17_04465.
alpha-D-Ribose 1-phosphate <=> D-Ribose 5-phosphate (R01057, EC 5.4.2.2). Catalysed by phosphoglucomutase: BXQ17_05195.
UMP <=> UTP. UTP + H2O <=> UMP + Diphosphate (R00662, EC 3.6.1.-). Catalysed by nucleoside triphosphate pyrophosphatase: BXQ17_03470.
UMP <=> Uridine. UMP + H2O <=> Uridine + Orthophosphate (R00963, EC 3.1.3.5). Catalysed by 5'-nucleotidase: BXQ17_03365; 5'/3'-nucleotidase: BXQ17_07305; 5'-nucleotidase / UDP-sugar diphosphatase: BXQ17_04625.
UMP <=> Uracil. UMP + Diphosphate <=> Uracil + 5-Phospho-alpha-D-ribose 1-diphosphate (R00966, EC 2.4.2.9). Catalysed by uracil phosphoribosyltransferase: BXQ17_09595; pyrimidine operon attenuation protein / uracil phosphoribosyltransferase: BXQ17_03495, BXQ17_05855.
UMP <=> Uridine. UTP + Uridine <=> UDP + UMP (R00967). Catalysed by uridine kinase: BXQ17_14130.
UMP <=> Uridine. GTP + Uridine <=> GDP + UMP (R00968, EC 2.7.1.48). Catalysed by uridine kinase: BXQ17_14130.
UMP <=> Uridine. ITP + Uridine <=> IDP + UMP (R00970). Catalysed by uridine kinase: BXQ17_14130.
UMP <=> Uridine. dGTP + Uridine <=> dGDP + UMP (R01880). Catalysed by uridine kinase: BXQ17_14130.
UMP <=> Uridine. dTTP + Uridine <=> dTDP + UMP (R02097). Catalysed by uridine kinase: BXQ17_14130.
UMP <=> Uridine. dCTP + Uridine <=> dCDP + UMP (R02327). Catalysed by uridine kinase: BXQ17_14130.
UMP <=> Uridine. dUTP + Uridine <=> dUDP + UMP (R02332). Catalysed by uridine kinase: BXQ17_14130.
Thiamin diphosphate <=> Thiamin monophosphate. Thiamin diphosphate + H2O <=> Thiamin monophosphate + Orthophosphate (R00615, EC 3.6.1.-). Catalysed by ribosome biogenesis GTPase / thiamine phosphate phosphatase: BXQ17_12655.
Thiamin diphosphate <=> Thiamin triphosphate. Thiamin diphosphate + ADP <=> Thiamin triphosphate + AMP (R11319, EC 2.7.4.3). Catalysed by adenylate kinase: BXQ17_06835.
2-Polyprenyl-6-methoxy-1,4-benzoquinone <=> 2-Polyprenyl-3-methyl-6-methoxy-1,4-benzoquinone. 2-Polyprenyl-6-methoxy-1,4-benzoquinone + S-Adenosyl-L-methionine <=> 2-Polyprenyl-3-methyl-6-methoxy-1,4-benzoquinone + S-Adenosyl-L-homocysteine (R08774). Catalysed by demethylmenaquinone methyltransferase / 2-methoxy-6-polyprenyl-1,4-benzoquinol methylase: BXQ17_08415.
Links Ubiquinol and Ubiquinone. 2 Ubiquinol + Oxygen + 4 H+ <=> 2 Ubiquinone + 2 H2O + 4 H+ (R11325, EC 7.1.1.7). Catalysed by cytochrome bd ubiquinol oxidase subunit I: BXQ17_09230; cytochrome bd ubiquinol oxidase subunit II: BXQ17_09225.
meso-2,6-Diaminoheptanedioate <=> UDP-N-acetylmuramoyl-L-alanyl-gamma-D-glutamyl-meso-2,6-diaminopimelate. ATP + UDP-N-acetylmuramoyl-L-alanyl-D-glutamate + meso-2,6-Diaminoheptanedioate <=> ADP + Orthophosphate + UDP-N-acetylmuramoyl-L-alanyl-gamma-D-glutamyl-meso-2,6-diaminopimelate (R02788, EC 6.3.2.13). Catalysed by UDP-N-acetylmuramoyl-L-alanyl-D-glutamate--2,6-diaminopimelate ligase: BXQ17_07435.
UDP-N-acetylmuramoyl-L-alanyl-gamma-D-glutamyl-meso-2,6-diaminopimelate <=> UDP-N-acetylmuramoyl-L-alanyl-D-glutamyl-6-carboxy-L-lysyl-D-alanyl-D-alanine. ATP + UDP-N-acetylmuramoyl-L-alanyl-gamma-D-glutamyl-meso-2,6-diaminopimelate + D-Alanyl-D-alanine <=> ADP + Orthophosphate + UDP-N-acetylmuramoyl-L-alanyl-D-glutamyl-6-carboxy-L-lysyl-D-alanyl-D-alanine (R04617, EC 6.3.2.10). Catalysed by UDP-N-acetylmuramoyl-tripeptide--D-alanyl-D-alanine ligase: BXQ17_14025.
UDP-N-acetylmuramoyl-L-alanyl-D-glutamyl-6-carboxy-L-lysyl-D-alanyl-D-alanine <=> Undecaprenyl-diphospho-N-acetylmuramoyl-L-alanyl-D-glutamyl-meso-2,6-diaminopimeloyl-D-alanyl-D-alanine. UDP-N-acetylmuramoyl-L-alanyl-D-glutamyl-6-carboxy-L-lysyl-D-alanyl-D-alanine + di-trans,poly-cis-Undecaprenyl phosphate <=> UMP + Undecaprenyl-diphospho-N-acetylmuramoyl-L-alanyl-D-glutamyl-meso-2,6-diaminopimeloyl-D-alanyl-D-alanine (R05630, EC 2.7.8.13). Catalysed by phospho-N-acetylmuramoyl-pentapeptide-transferase: BXQ17_07430.
Undecaprenyl-diphospho-N-acetylmuramoyl-L-alanyl-D-glutamyl-meso-2,6-diaminopimeloyl-D-alanyl-D-alanine <=> Undecaprenyl-diphospho-N-acetylmuramoyl-(N-acetylglucosamine)-L-alanyl-D-glutamyl-meso-2,6-diaminopimeloyl-D-alanyl-D-alanine. Undecaprenyl-diphospho-N-acetylmuramoyl-L-alanyl-D-glutamyl-meso-2,6-diaminopimeloyl-D-alanyl-D-alanine + UDP-N-acetyl-alpha-D-glucosamine <=> Undecaprenyl-diphospho-N-acetylmuramoyl-(N-acetylglucosamine)-L-alanyl-D-glutamyl-meso-2,6-diaminopimeloyl-D-alanyl-D-alanine + UDP (R05032, EC 2.4.1.227). Catalysed by UDP-N-acetylglucosamine--N-acetylmuramyl-(pentapeptide) pyrophosphoryl-undecaprenol N-acetylglucosamine transferase: BXQ17_07415.
Sucrose <=> D-Glucose + D-Fructose. Sucrose + H2O <=> D-Fructose + D-Glucose (R00801, EC 3.2.1.20). Catalysed by alpha-glucosidase: BXQ17_13730.
Sucrose <=> D-Glucose 1-phosphate. Sucrose + Orthophosphate <=> D-Fructose + D-Glucose 1-phosphate (R00803, EC 2.4.1.7). Catalysed by sucrose phosphorylase: BXQ17_11535.
Cellobiose <=> D-Glucose. Cellobiose + H2O <=> 2 D-Glucose (R00306, EC 3.2.1.21). Catalysed by beta-glucosidase: BXQ17_09880, BXQ17_09890.
Cellodextrin <=> Cellobiose. Cellodextrin + (n-2) H2O <=> (n-2) D-Glucose + Cellobiose (R02887, EC 3.2.1.21). Catalysed by beta-glucosidase: BXQ17_09880, BXQ17_09890.
beta-D-Glucoside <=> D-Glucose. beta-D-Glucoside + H2O <=> D-Glucose + ROH (R03527, EC 3.2.1.21). Catalysed by beta-glucosidase: BXQ17_09880, BXQ17_09890.
L-Arabinose <=> L-Ribulose (R01761, EC 5.3.1.4). Catalysed by L-arabinose isomerase: BXQ17_09840.
O-Succinyl-L-homoserine <=> L-Homocysteine. O-Succinyl-L-homoserine + Hydrogen sulfide <=> L-Homocysteine + Succinate (R01288, EC 2.5.1.-). Catalysed by O-succinylhomoserine sulfhydrylase: BXQ17_13035.
(Indol-3-yl)acetamide <=> Indole-3-acetate. (Indol-3-yl)acetamide + H2O <=> Indole-3-acetate + Ammonia (R03096, EC 3.5.1.4). Catalysed by amidase: BXQ17_05100.
3-Indoleacetonitrile <=> Indole-3-acetate. 3-Indoleacetonitrile + 2 H2O <=> Indole-3-acetate + Ammonia (R03093, EC 3.5.5.1). Catalysed by nitrilase: BXQ17_07185.
L-Formylkynurenine <=> Formylanthranilate. L-Formylkynurenine + H2O <=> Formylanthranilate + L-Alanine (R03936, EC 3.7.1.3). Catalysed by kynureninase: BXQ17_06230.
